Selenocompound metabolism in Bacteroides thetaiotaomicron
Subsystem of 818.23 (emmamglass/PATHGENN), a genome-scale metabolic model of Bacteroides thetaiotaomicron. It holds 6 reactions and 26 genes.
The model file names no subsystems; reactions are grouped by the subsystem or pathway that their identifiers have in BiGG, VMH, KEGG or MetaCyc, so a group may be only a fragment of its pathway.
The model names genes by KEGG entries, such as riv:Riv7116_3851. These are probably homologs, not this organism's own genes.

- 3 NADPH + Selenite + 4 H+ <-> 3 H2O + 3 NADP + Selenide in the cytosol. Hydrogen selenide:NADP+ oxidoreductase (EC 1.8.1.-, 1.8.1.9), encoded by riv:Riv7116_3851 or neq:NEQ491 or mthn:4412656_02447 or celz:E5225_00100 or taci:TDSAC_0959 or bprs:CK3_07190 or mnv:MNVI_37660 or bth:BT_4336 or goq:ACH46_10195 or tfa:BW733_11380.
- H2O + ATP + Selenide <-> Selenophosphate + Phosphate + AMP + H+ in the cytosol. Selenide,Water Dikinase (EC 2.7.9.3), encoded by bmed:GYM46_14115.
- Methylselenic acid + 2 NADPH + 3 H+ <-> Methaneselenol + 2 H2O + 2 NADP in the cytosol. methaneselenol:NADP+ oxidoreductase (EC 1.8.1.9), encoded by riv:Riv7116_3851 or neq:NEQ491 or mthn:4412656_02447 or celz:E5225_00100 or taci:TDSAC_0959 or bprs:CK3_07190 or mnv:MNVI_37660 or bth:BT_4336 or goq:ACH46_10195 or tfa:BW733_11380.
- Selenate + ATP <-> PPi + Adenylylselenate in the cytosol. ATP:selenate adenylyltransferase (EC 2.7.7.4), encoded by aol:S58_11700 or swp:swp_1589 or fsu:Fisuc_0147 or gxl:H845_1736 or bth:BT_0414 or btho:Btheta7330_02963 or fer:FNB15_04195 or aar:Acear_2132.
- Selenocystathionine + H2O <-> NH3 + Pyruvate + Selenohomocysteine in the cytosol. Selenocystathionine L-homocysteine-lyase (deaminating) (EC 4.4.1.8), encoded by btho:Btheta7330_04090 or bth:BT_1398.
- 5-Methyltetrahydropteroyltri-L-glutamate + Selenohomocysteine <-> Tetrahydropteroyltri-L-glutamate + Selenomethionine in the cytosol. 5-methyltetrahydropteroyltri-L-glutamate:L-selenohomocysteine Se-methyltransferase (EC 2.1.1.13, 2.1.1.14), encoded by tpz:Tph_c05860 or bth:BT_0180 or parc:CI960_12965 or daa:AKL17_2636 or eel:EUBELI_01383.

Genes: tpz:Tph_c05860, bth:BT_0180, parc:CI960_12965, daa:AKL17_2636, eel:EUBELI_01383, riv:Riv7116_3851, neq:NEQ491, mthn:4412656_02447, celz:E5225_00100, taci:TDSAC_0959, bprs:CK3_07190, mnv:MNVI_37660, bth:BT_4336, goq:ACH46_10195, tfa:BW733_11380, aol:S58_11700, swp:swp_1589, fsu:Fisuc_0147, gxl:H845_1736, bth:BT_0414, btho:Btheta7330_02963, fer:FNB15_04195, aar:Acear_2132, btho:Btheta7330_04090, bth:BT_1398, bmed:GYM46_14115